Glycerophospholipid metabolism in an organism or community that the file does not name
Subsystem of A_ory_gurobi (Anna-cell/mimeco), a genome-scale metabolic model of an organism or community that the file does not name. It holds 87 reactions and 10 genes.
The model file names no subsystems; reactions are grouped by the subsystem or pathway that their identifiers have in BiGG, VMH, KEGG or MetaCyc, so a group may be only a fragment of its pathway.

1. 2 acyl acyl carrier protein glycerophospho glycerol acyltransferase  n C160 (2AACLPPEAT161)
   2-Acyl-sn-glycero-3-phosphoethanolamine (n-C16:1) + Cis-hexadec-9-enoyl-[acyl-carrier protein] (n-C16:1) → Acyl carrier protein + Phosphatidylethanolamine (dihexadec-9enoyl, n-C16:1)  (cytosol)

2. 2-acyl-glycerophospho-ethanolamine acyltransferase (n-C18:0) (2AGPEAT180), EC 2.3.1.40
   2-Acyl-sn-glycero-3-phosphoethanolamine (n-C18:0) + ATP + Octadecanoate (n-C18:0) → AMP + Phosphatidylethanolamine (dioctadecanoyl, n-C18:0) + Diphosphate  (cytosol)
   MetaNetX MNXR94762

3. 2-acyl-glycerophospho-ethanolamine acyltransferase (n-C18:1) (2AGPEAT181)
   2-Acyl-sn-glycero-3-phosphoethanolamine (n-C18:1) + ATP + Octadecenoate (n-C18:1) → AMP + Phosphatidylethanolamine (dioctadec-11-enoyl, n-C18:1) + Diphosphate  (cytosol)
   MetaNetX MNXR94763

4. Acyl-(acyl carrier protein):phosphate acyltransferase (C12:0) (ACPPAT120)
   Dodecanoyl-ACP (n-C12:0ACP) + H+ + Phosphate → Acyl carrier protein + Dodecanoly-phosphate (n-C12:0)  (cytosol)
   Genes: WP_003623933.1 or (WP_003623933.1 and WP_003628807.1)
   MetaNetX MNXR95395

5. Acyl-phosphate:glycerol-3-phosphate acyltransferase (C12:0) (APG3PAT120)
   Dodecanoly-phosphate (n-C12:0) + Glycerol 3-phosphate → 1-dodecanoyl-sn-glycerol 3-phosphate + H+ + Phosphate  (cytosol)
   Genes: WP_089178743.1
   MetaNetX MNXR95869

6. 1-tetradecanoyl-sn-glycerol 3-phosphate O-acyltransferase (n-C12:0) (AGPAT120), EC 2.3.1.51
   1-dodecanoyl-sn-glycerol 3-phosphate + Dodecanoyl-ACP (n-C12:0ACP) → Acyl carrier protein + 1,2-didodecanoyl-sn-glycerol 3-phosphate  (cytosol)
   Genes: WP_063353747.1
   MetaNetX MNXR95558

7. CDP-diacylglycerol synthetase (n-C12:0) (DASYN120), EC 2.7.7.41
   CTP + H+ + 1,2-didodecanoyl-sn-glycerol 3-phosphate → CDP-1,2-didodecanoylglycerol + Diphosphate  (cytosol)
   Genes: WP_089178699.1
   MetaNetX MNXR97154

8. Phosphatidylglycerol synthase (n-C12:0) (PGSA120), EC 2.7.8.5
   CDP-1,2-didodecanoylglycerol + Glycerol 3-phosphate → CMP + H+ + Phosphatidylglycerophosphate (didodecanoyl, n-C12:0)  (cytosol)
   MetaNetX MNXR102589

9. Phosphatidylglycerol phosphate phosphatase (n-C14:0) (PGPP120), EC 3.1.3.27
   H2O + Phosphatidylglycerophosphate (didodecanoyl, n-C12:0) → Phosphatidylglycerol (didodecanoyl, n-C12:0) + Phosphate  (cytosol)
   Genes: WP_089178946.1
   MetaNetX MNXR102560

10. Acyl-(acyl carrier protein):phosphate acyltransferase (C14:1) (ACPPAT141)
   H+ + Phosphate + Cis-tetradec-7-enoyl-[acyl-carrier protein] (n-C14:1) → Acyl carrier protein + Tetradecanoyl-phosphate (n-C14:1)  (cytosol)
   Genes: WP_003623933.1 or (WP_003623933.1 and WP_003628807.1)
   MetaNetX MNXR95397

11. Acyl-phosphate:glycerol-3-phosphate acyltransferase (C14:1) (APG3PAT141)
   Glycerol 3-phosphate + Tetradecanoyl-phosphate (n-C14:1) → 1-tetradec-7-enoyl-sn-glycerol 3-phosphate + H+ + Phosphate  (cytosol)
   Genes: WP_089178743.1
   MetaNetX MNXR95871

12. 1-tetradec-7-enoyl-sn-glycerol 3-phosphate O-acyltransferase (n-C14:1) (AGPAT141), EC 2.3.1.51
   1-tetradec-7-enoyl-sn-glycerol 3-phosphate + Cis-tetradec-7-enoyl-[acyl-carrier protein] (n-C14:1) → Acyl carrier protein + 1,2-ditetradec-7-enoyl-sn-glycerol 3-phosphate  (cytosol)
   Genes: WP_063353747.1
   MetaNetX MNXR95560

13. CDP-diacylglycerol synthetase (n-C14:1) (DASYN141), EC 2.7.7.41
   CTP + H+ + 1,2-ditetradec-7-enoyl-sn-glycerol 3-phosphate → CDP-1,2-ditetradec-7-enoylglycerol + Diphosphate  (cytosol)
   Genes: WP_089178699.1
   MetaNetX MNXR97156

14. Phosphatidylglycerol synthase (n-C14:1) (PGSA141)
   CDP-1,2-ditetradec-7-enoylglycerol + Glycerol 3-phosphate → CMP + H+ + Phosphatidylglycerophosphate (ditetradec-7-enoyl, n-C14:1)  (cytosol)
   MetaNetX MNXR102591

15. Phosphatidylglycerol phosphate phosphatase (n-C14:1) (PGPP141)
   H2O + Phosphatidylglycerophosphate (ditetradec-7-enoyl, n-C14:1) → Phosphatidylglycerol (ditetradec-7-enoyl, n-C14:1) + Phosphate  (cytosol)
   Genes: WP_089178946.1
   MetaNetX MNXR102562

16. Acyl-(acyl carrier protein):phosphate acyltransferase (C16:1) (ACPPAT161)
   H+ + Cis-hexadec-9-enoyl-[acyl-carrier protein] (n-C16:1) + Phosphate → Acyl carrier protein + Hexadecanoyl-phosphate (n-C16:1)  (cytosol)
   Genes: WP_003623933.1 or (WP_003623933.1 and WP_003628807.1)
   MetaNetX MNXR95399

17. Acyl-phosphate:glycerol-3-phosphate acyltransferase (C16:1) (APG3PAT161)
   Glycerol 3-phosphate + Hexadecanoyl-phosphate (n-C16:1) → 1-hexadec-9-enoyl-sn-glycerol 3-phosphate + H+ + Phosphate  (cytosol)
   Genes: WP_089178743.1
   MetaNetX MNXR95873

18. 1-hexadec-7-enoyl-sn-glycerol 3-phosphate O-acyltransferase (n-C16:1) (AGPAT161), EC 2.3.1.51
   1-hexadec-9-enoyl-sn-glycerol 3-phosphate + Cis-hexadec-9-enoyl-[acyl-carrier protein] (n-C16:1) → Acyl carrier protein + 1,2-dihexadec-9-enoyl-sn-glycerol 3-phosphate  (cytosol)
   Genes: WP_063353747.1
   MetaNetX MNXR95564

19. CDP-diacylglycerol synthetase (n-C16:1) (DASYN161), EC 2.7.7.41
   CTP + H+ + 1,2-dihexadec-9-enoyl-sn-glycerol 3-phosphate → CDP-1,2-dihexadec-9-enoylglycerol + Diphosphate  (cytosol)
   Genes: WP_089178699.1
   MetaNetX MNXR97159

20. Phosphatidylglycerol synthase (n-C16:1) (PGSA161), EC 2.7.8.5
   CDP-1,2-dihexadec-9-enoylglycerol + Glycerol 3-phosphate → CMP + H+ + Phosphatidylglycerophosphate (dihexadec-9-enoyl, n-C16:1)  (cytosol)
   MetaNetX MNXR102594

21. Phosphatidylglycerol phosphate phosphatase (n-C16:1) (PGPP161), EC 3.1.3.27
   H2O + Phosphatidylglycerophosphate (dihexadec-9-enoyl, n-C16:1) → Phosphatidylglycerol (dihexadec-9-enoyl, n-C16:1) + Phosphate  (cytosol)
   Genes: WP_089178946.1
   MetaNetX MNXR102565

22. Aldose reductase (acetol) (ALR4x)
   Acetol cytosol + H+ + Nicotinamide adenine dinucleotide - reduced → (R)-Propane-1,2-diol + Nicotinamide adenine dinucleotide  (cytosol)
   MetaNetX MNXR95790

23. Diacylglycerol kinase (n-C12:0) (DAGK120)
   1,2-Diacyl-sn-glycerol (didodecanoyl, n-C12:0) + ATP → ADP + H+ + 1,2-didodecanoyl-sn-glycerol 3-phosphate  (cytosol)
   MetaNetX MNXR97091

24. Diacylglycerol kinase (n-C14:0) (DAGK140)
   1,2-Diacyl-sn-glycerol (ditetradecanoyl, n-C14:0) + ATP → ADP + H+ + 1,2-ditetradecanoyl-sn-glycerol 3-phosphate  (cytosol)
   MetaNetX MNXR97092

25. CDP-diacylglycerol synthetase (n-C14:0) (DASYN140), EC 2.7.7.41
   CTP + H+ + 1,2-ditetradecanoyl-sn-glycerol 3-phosphate → CDP-1,2-ditetradecanoylglycerol + Diphosphate  (cytosol)
   Genes: WP_089178699.1
   MetaNetX MNXR97155

26. Phosphatidylglycerol synthase (n-C14:0) (PGSA140)
   CDP-1,2-ditetradecanoylglycerol + Glycerol 3-phosphate → CMP + H+ + Phosphatidylglycerophosphate (ditetradecanoyl, n-C14:0)  (cytosol)
   MetaNetX MNXR102590

27. Phosphatidylglycerol phosphate phosphatase (n-C14:0) (PGPP140)
   H2O + Phosphatidylglycerophosphate (ditetradecanoyl, n-C14:0) → Phosphatidylglycerol (ditetradecanoyl, n-C14:0) + Phosphate  (cytosol)
   Genes: WP_089178946.1
   MetaNetX MNXR102561

28. Diacylglycerol kinase (n-C14:1) (DAGK141)
   1,2-Diacyl-sn-glycerol (ditetradec-7-enoyl, n-C14:1) + ATP → ADP + H+ + 1,2-ditetradec-7-enoyl-sn-glycerol 3-phosphate  (cytosol)
   MetaNetX MNXR97093

29. Diacylglycerol kinase (n-C16:0) (DAGK160), EC 2.7.1.107
   1,2-Diacyl-sn-glycerol (dihexadecanoyl, n-C16:0) + ATP → ADP + H+ + 1,2-dihexadecanoyl-sn-glycerol 3-phosphate  (cytosol)
   MetaNetX MNXR97094

30. CDP-diacylglycerol synthetase (n-C16:0) (DASYN160), EC 2.7.7.41
   CTP + H+ + 1,2-dihexadecanoyl-sn-glycerol 3-phosphate → CDP-1,2-dihexadecanoylglycerol + Diphosphate  (cytosol)
   Genes: WP_089178699.1
   MetaNetX MNXR97157

31. Phosphatidylglycerol synthase (n-C16:0) (PGSA160), EC 2.7.8.5
   CDP-1,2-dihexadecanoylglycerol + Glycerol 3-phosphate → CMP + H+ + Phosphatidylglycerophosphate (dihexadecanoyl, n-C16:0)  (cytosol)
   Genes: WP_003623001.1
   MetaNetX MNXR102592

32. Phosphatidylglycerol phosphate phosphatase (n-C16:0) (PGPP160), EC 3.1.3.27
   H2O + Phosphatidylglycerophosphate (dihexadecanoyl, n-C16:0) → Phosphatidylglycerol (dihexadecanoyl, n-C16:0) + Phosphate  (cytosol)
   Genes: WP_089178946.1
   MetaNetX MNXR102563

33. Diacylglycerol kinase (n-C16:1) (DAGK161)
   1,2-Diacyl-sn-glycerol (dihexadec-9-enoyl, n-C16:1) + ATP → ADP + H+ + 1,2-dihexadec-9-enoyl-sn-glycerol 3-phosphate  (cytosol)
   MetaNetX MNXR97097

34. Diacylglycerol kinase (n-C18:0) (DAGK180)
   1,2-Diacyl-sn-glycerol (dioctadecanoyl, n-C18:0) + ATP → ADP + H+ + 1,2-dioctadecanoyl-sn-glycerol 3-phosphate  (cytosol)
   MetaNetX MNXR97098

35. CDP-diacylglycerol synthetase (n-C18:0) (DASYN180), EC 2.7.7.41
   CTP + H+ + 1,2-dioctadecanoyl-sn-glycerol 3-phosphate → CDP-1,2-dioctadecanoylglycerol + Diphosphate  (cytosol)
   Genes: WP_089178699.1
   MetaNetX MNXR97160

36. Phosphatidylglycerol synthase (n-C18:0) (PGSA180), EC 2.7.8.5
   CDP-1,2-dioctadecanoylglycerol + Glycerol 3-phosphate → CMP + H+ + Phosphatidylglycerophosphate (dioctadecanoyl, n-C18:0)  (cytosol)
   MetaNetX MNXR102595

37. Phosphatidylglycerol phosphate phosphatase (n-C18:0) (PGPP180), EC 3.1.3.27
   H2O + Phosphatidylglycerophosphate (dioctadecanoyl, n-C18:0) → Phosphatidylglycerol (dioctadecanoyl, n-C18:0) + Phosphate  (cytosol)
   Genes: WP_089178946.1
   MetaNetX MNXR102566

38. Diacylglycerol kinase (n-C18:1) (DAGK181)
   1,2-Diacyl-sn-glycerol (dioctadec-11-enoyl, n-C18:1) + ATP → ADP + H+ + 1,2-dioctadec-11-enoyl-sn-glycerol 3-phosphate  (cytosol)
   MetaNetX MNXR97100

39. CDP-diacylglycerol synthetase (n-C18:1) (DASYN181), EC 2.7.7.41
   CTP + H+ + 1,2-dioctadec-11-enoyl-sn-glycerol 3-phosphate → CDP-1,2-dioctadec-11-enoylglycerol + Diphosphate  (cytosol)
   Genes: WP_089178699.1
   MetaNetX MNXR97161

40. Phosphatidylglycerol synthase (n-C18:1) (PGSA181), EC 2.7.8.5
   CDP-1,2-dioctadec-11-enoylglycerol + Glycerol 3-phosphate → CMP + H+ + Phosphatidylglycerophosphate (dioctadec-11-enoyl, n-C18:1)  (cytosol)
   MetaNetX MNXR102596

41. Phosphatidylglycerol phosphate phosphatase (n-C18:1) (PGPP181), EC 3.1.3.27
   H2O + Phosphatidylglycerophosphate (dioctadec-11-enoyl, n-C18:1) → Phosphatidylglycerol (dioctadec-11-enoyl, n-C18:1) + Phosphate  (cytosol)
   Genes: WP_089178946.1
   MetaNetX MNXR102567

42. Lysophospholipase L2 (2-acylglycerophosphotidate, n-C12:0) (LPLIPAL2A120), EC 3.1.1.5
   2-dodecanoyl-sn-glycerol 3-phosphate + H2O → Dodecanoate (n-C12:0) + Glycerol 3-phosphate + 2 H+  (cytosol)
   MetaNetX MNXR101162

43. 2-acyl-glycerophospho-ethanolamine acyltransferase (n-C12:0) (2AGPEAT120)
   2-Acyl-sn-glycero-3-phosphoethanolamine (n-C12:0) + ATP + Dodecanoate (n-C12:0) → AMP + Phosphatidylethanolamine (didodecanoyl, n-C12:0) + Diphosphate  (cytosol)
   MetaNetX MNXR94757

44. Glycerol-3-phosphate acyltransferase (C12:0) (G3PAT120), EC 2.3.1.15
   Dodecanoyl-ACP (n-C12:0ACP) + Glycerol 3-phosphate → 1-dodecanoyl-sn-glycerol 3-phosphate + Acyl carrier protein  (cytosol)
   Genes: WP_003628807.1
   MetaNetX MNXR99854

45. Glycerol-3-phosphate acyltransferase (C14:1) (G3PAT141), EC 2.3.1.15
   Glycerol 3-phosphate + Cis-tetradec-7-enoyl-[acyl-carrier protein] (n-C14:1) → 1-tetradec-7-enoyl-sn-glycerol 3-phosphate + Acyl carrier protein  (cytosol)
   Genes: WP_003628807.1
   MetaNetX MNXR99856

46. Glycerol-3-phosphate acyltransferase (C16:1) (G3PAT161), EC 2.3.1.15
   Glycerol 3-phosphate + Cis-hexadec-9-enoyl-[acyl-carrier protein] (n-C16:1) → 1-hexadec-9-enoyl-sn-glycerol 3-phosphate + Acyl carrier protein  (cytosol)
   Genes: WP_003628807.1 or WP_089178743.1
   MetaNetX MNXR99859

47. Glycerol 3 phosphate dehydrogenase  NAD (G3PD1ir), EC 1.1.1.8, 1.1.1.94
   Dihydroxyacetone phosphate + H+ + Nicotinamide adenine dinucleotide - reduced ⇌ Glycerol 3-phosphate + Nicotinamide adenine dinucleotide  (cytosol)
   Genes: WP_063353556.1
   Rhea 11092, 11093; KEGG R00842; MetaNetX MNXR99876

48. Glycerol 3 phosphate dehydrogenase  menaquinone 7 (G3PD4)
   Glycerol 3-phosphate + Menaquinone 7 → Dihydroxyacetone phosphate + Menaquinol 7  (cytosol)
   Genes: WP_089178968.1
   MetaNetX MNXR99879

49. Lysophospholipase L2 (2-acylglycerophosphotidate, n-C14:1) (LPLIPAL2A141), EC 3.1.1.5
   2-tetradec-7-enoyl-sn-glycerol 3-phosphate + H2O → Glycerol 3-phosphate + 2 H+ + Tetradecenoate (n-C14:1)  (cytosol)
   MetaNetX MNXR101164

50. 2-acyl-glycerophospho-ethanolamine acyltransferase (n-C14:1) (2AGPEAT141)
   2-Acyl-sn-glycero-3-phosphoethanolamine (n-C14:1) + ATP + Tetradecenoate (n-C14:1) → AMP + Phosphatidylethanolamine (ditetradec-7-enoyl, n-C14:1) + Diphosphate  (cytosol)
   MetaNetX MNXR94759

51. Lysophospholipase L2 (2-acylglycerophosphotidate, n-C16:1) (LPLIPAL2A161)
   2-hexadec-9-enoyl-sn-glycerol 3-phosphate + H2O → Glycerol 3-phosphate + 2 H+ + Hexadecenoate (n-C16:1)  (cytosol)
   MetaNetX MNXR101166

52. Phosphatidylglycerol phosphate phosphatase (periplasm, n-C14:0) (PGPP120pp), EC 3.1.3.27
   H2O + Phosphatidylglycerophosphate (didodecanoyl, n-C12:0) → Phosphatidylglycerol (didodecanoyl, n-C12:0) + Phosphate  (periplasm)
   Genes: WP_089178946.1
   MetaNetX MNXR102560

53. Cardiolipin synthase (periplasmic, n-C12:0) (CLPNS120pp)
   2 Phosphatidylglycerol (didodecanoyl, n-C12:0) ⇌ Cardiolipin (tetradodecanoyl, n-C12:0) + Glycerol  (periplasm)
   Genes: WP_035351401.1
   MetaNetX MNXR96781

54. Cardiolipin hydrolase (periplasm, n-C12:0) (CLPNH120pp)
   Cardiolipin (tetradodecanoyl, n-C12:0) + H2O → H+ + 1,2-didodecanoyl-sn-glycerol 3-phosphate + Phosphatidylglycerol (didodecanoyl, n-C12:0)  (periplasm)
   MetaNetX MNXR96774

55. Phosphatidate phosphatase (periplasmic, n-C12:0) (PAPA120pp)
   H2O + 1,2-didodecanoyl-sn-glycerol 3-phosphate → 1,2-Diacyl-sn-glycerol (didodecanoyl, n-C12:0) + Phosphate  (periplasm)
   MetaNetX MNXR102347

56. Phospholipase A1 (phosphatidate, n-C12:0) (periplasm) (PLIPA1A120pp), EC 3.1.1.32
   H2O + 1,2-didodecanoyl-sn-glycerol 3-phosphate → 2-dodecanoyl-sn-glycerol 3-phosphate + Dodecanoate (n-C12:0)  (periplasm)
   MetaNetX MNXR102967

57. Cardiolipin synthase (periplasmic, n-C14:0) (CLPNS140pp)
   2 Phosphatidylglycerol (ditetradecanoyl, n-C14:0) ⇌ Cardiolipin (tetratetradecanoyl, n-C14:0) + Glycerol  (periplasm)
   Genes: WP_035351401.1
   MetaNetX MNXR96782

58. Cardiolipin hydrolase (periplasm, n-C14:0) (CLPNH140pp)
   Cardiolipin (tetratetradecanoyl, n-C14:0) + H2O → H+ + 1,2-ditetradecanoyl-sn-glycerol 3-phosphate + Phosphatidylglycerol (ditetradecanoyl, n-C14:0)  (periplasm)
   MetaNetX MNXR96775

59. Phosphatidate phosphatase (periplasmic, n-C14:0) (PAPA140pp)
   H2O + 1,2-ditetradecanoyl-sn-glycerol 3-phosphate → 1,2-Diacyl-sn-glycerol (ditetradecanoyl, n-C14:0) + Phosphate  (periplasm)
   MetaNetX MNXR102348

60. Cardiolipin synthase (periplasmic, n-C14:1) (CLPNS141pp)
   2 Phosphatidylglycerol (ditetradec-7-enoyl, n-C14:1) ⇌ Cardiolipin (tetratetradec-7-enoyl, n-C14:1) + Glycerol  (periplasm)
   Genes: WP_035351401.1
   MetaNetX MNXR96783

61. Cardiolipin hydrolase (periplasm, n-C14:1) (CLPNH141pp)
   Cardiolipin (tetratetradec-7-enoyl, n-C14:1) + H2O → H+ + 1,2-ditetradec-7-enoyl-sn-glycerol 3-phosphate + Phosphatidylglycerol (ditetradec-7-enoyl, n-C14:1)  (periplasm)
   MetaNetX MNXR96776

62. Phosphatidate phosphatase (periplasmic, n-C14:1) (PAPA141pp)
   H2O + 1,2-ditetradec-7-enoyl-sn-glycerol 3-phosphate → 1,2-Diacyl-sn-glycerol (ditetradec-7-enoyl, n-C14:1) + Phosphate  (periplasm)
   MetaNetX MNXR102349

63. Phospholipase A1 (phosphatidate, n-C14:1) (periplasm) (PLIPA1A141pp), EC 3.1.1.32
   H2O + 1,2-ditetradec-7-enoyl-sn-glycerol 3-phosphate → 2-tetradec-7-enoyl-sn-glycerol 3-phosphate + Tetradecenoate (n-C14:1)  (periplasm)
   MetaNetX MNXR102969

64. Cardiolipin synthase (periplasmic, n-C16:0) (CLPNS160pp)
   2 Phosphatidylglycerol (dihexadecanoyl, n-C16:0) ⇌ Cardiolipin (tetrahexadecanoyl, n-C16:0) + Glycerol  (periplasm)
   Genes: WP_035351401.1
   MetaNetX MNXR96784

65. Cardiolipin hydrolase (periplasm, n-C16:0) (CLPNH160pp)
   Cardiolipin (tetrahexadecanoyl, n-C16:0) + H2O → H+ + 1,2-dihexadecanoyl-sn-glycerol 3-phosphate + Phosphatidylglycerol (dihexadecanoyl, n-C16:0)  (periplasm)
   MetaNetX MNXR96777

66. Phosphatidate phosphatase (periplasmic, n-C16:0) (PAPA160pp), EC 3.1.3.4
   H2O + 1,2-dihexadecanoyl-sn-glycerol 3-phosphate → 1,2-Diacyl-sn-glycerol (dihexadecanoyl, n-C16:0) + Phosphate  (periplasm)
   MetaNetX MNXR102350

67. Cardiolipin synthase (periplasmic, n-C16:1) (CLPNS161pp)
   2 Phosphatidylglycerol (dihexadec-9-enoyl, n-C16:1) ⇌ Cardiolipin (tetrahexadec-9-enoyl, n-C16:1) + Glycerol  (periplasm)
   Genes: WP_035351401.1
   MetaNetX MNXR96786

68. Cardiolipin hydrolase (periplasm, n-C16:1) (CLPNH161pp)
   Cardiolipin (tetrahexadec-9-enoyl, n-C16:1) + H2O → H+ + 1,2-dihexadec-9-enoyl-sn-glycerol 3-phosphate + Phosphatidylglycerol (dihexadec-9-enoyl, n-C16:1)  (periplasm)
   MetaNetX MNXR96778

69. Phosphatidate phosphatase (periplasmic, n-C16:1) (PAPA161pp)
   H2O + 1,2-dihexadec-9-enoyl-sn-glycerol 3-phosphate → 1,2-Diacyl-sn-glycerol (dihexadec-9-enoyl, n-C16:1) + Phosphate  (periplasm)
   MetaNetX MNXR102353

70. Phospholipase A1 (phosphatidate, n-C16:1) (periplasm) (PLIPA1A161pp)
   H2O + 1,2-dihexadec-9-enoyl-sn-glycerol 3-phosphate → 2-hexadec-9-enoyl-sn-glycerol 3-phosphate + Hexadecenoate (n-C16:1)  (periplasm)
   MetaNetX MNXR102971

71. Cardiolipin synthase (periplasmic, n-C18:0) (CLPNS180pp)
   2 Phosphatidylglycerol (dioctadecanoyl, n-C18:0) ⇌ Cardiolipin (tetraoctadecanoyl, n-C18:0) + Glycerol  (periplasm)
   Genes: WP_035351401.1
   MetaNetX MNXR96787

72. Cardiolipin hydrolase (periplasm, n-C18:0) (CLPNH180pp)
   Cardiolipin (tetraoctadecanoyl, n-C18:0) + H2O → H+ + 1,2-dioctadecanoyl-sn-glycerol 3-phosphate + Phosphatidylglycerol (dioctadecanoyl, n-C18:0)  (periplasm)
   MetaNetX MNXR96779

73. Phosphatidate phosphatase (periplasmic, n-C18:0) (PAPA180pp)
   H2O + 1,2-dioctadecanoyl-sn-glycerol 3-phosphate → 1,2-Diacyl-sn-glycerol (dioctadecanoyl, n-C18:0) + Phosphate  (periplasm)
   MetaNetX MNXR102354

74. Cardiolipin synthase (periplasmic, n-C18:1) (CLPNS181pp)
   2 Phosphatidylglycerol (dioctadec-11-enoyl, n-C18:1) ⇌ Cardiolipin (tetraoctadec-11-enoyl, n-C18:1) + Glycerol  (periplasm)
   Genes: WP_035351401.1
   MetaNetX MNXR96788

75. Cardiolipin hydrolase (periplasm, n-C18:1) (CLPNH181pp)
   Cardiolipin (tetraoctadec-11-enoyl, n-C18:1) + H2O → H+ + 1,2-dioctadec-11-enoyl-sn-glycerol 3-phosphate + Phosphatidylglycerol (dioctadec-11-enoyl, n-C18:1)  (periplasm)
   MetaNetX MNXR96780

76. Phosphatidate phosphatase (periplasmic, n-C18:1) (PAPA181pp)
   H2O + 1,2-dioctadec-11-enoyl-sn-glycerol 3-phosphate → 1,2-Diacyl-sn-glycerol (dioctadec-11-enoyl, n-C18:1) + Phosphate  (periplasm)
   MetaNetX MNXR102356

77. Phosphatidylglycerol phosphate phosphatase (periplasm, n-C14:0) (PGPP140pp)
   H2O + Phosphatidylglycerophosphate (ditetradecanoyl, n-C14:0) → Phosphatidylglycerol (ditetradecanoyl, n-C14:0) + Phosphate  (periplasm)
   Genes: WP_089178946.1
   MetaNetX MNXR102561

78. Phosphatidylglycerol phosphate phosphatase (periplasm, n-C14:1) (PGPP141pp)
   H2O + Phosphatidylglycerophosphate (ditetradec-7-enoyl, n-C14:1) → Phosphatidylglycerol (ditetradec-7-enoyl, n-C14:1) + Phosphate  (periplasm)
   Genes: WP_089178946.1
   MetaNetX MNXR102562

79. Phosphatidylglycerol phosphate phosphatase (periplasm, n-C16:0) (PGPP160pp), EC 3.1.3.27
   H2O + Phosphatidylglycerophosphate (dihexadecanoyl, n-C16:0) → Phosphatidylglycerol (dihexadecanoyl, n-C16:0) + Phosphate  (periplasm)
   Genes: WP_089178946.1
   MetaNetX MNXR102563

80. Phosphatidylglycerol phosphate phosphatase (periplasm, n-C16:1) (PGPP161pp), EC 3.1.3.27
   H2O + Phosphatidylglycerophosphate (dihexadec-9-enoyl, n-C16:1) → Phosphatidylglycerol (dihexadec-9-enoyl, n-C16:1) + Phosphate  (periplasm)
   Genes: WP_089178946.1
   MetaNetX MNXR102565

81. Phosphatidylglycerol phosphate phosphatase (periplasm, n-C18:0) (PGPP180pp), EC 3.1.3.27
   H2O + Phosphatidylglycerophosphate (dioctadecanoyl, n-C18:0) → Phosphatidylglycerol (dioctadecanoyl, n-C18:0) + Phosphate  (periplasm)
   Genes: WP_089178946.1
   MetaNetX MNXR102566

82. Phosphatidylglycerol phosphate phosphatase (periplasm, n-C18:1) (PGPP181pp), EC 3.1.3.27
   H2O + Phosphatidylglycerophosphate (dioctadec-11-enoyl, n-C18:1) → Phosphatidylglycerol (dioctadec-11-enoyl, n-C18:1) + Phosphate  (periplasm)
   Genes: WP_089178946.1
   MetaNetX MNXR102567

83. Phospholipase A1 (phosphatidylethanolamine, n-C12:0) (periplasm) (PLIPA1E120pp)
   H2O + Phosphatidylethanolamine (didodecanoyl, n-C12:0) → 2-Acyl-sn-glycero-3-phosphoethanolamine (n-C12:0) + Dodecanoate (n-C12:0) + H+  (periplasm)
   MetaNetX MNXR102974

84. Phospholipase A1 (phosphatidylethanolamine, n-C14:1) (periplasm) (PLIPA1E141pp)
   H2O + Phosphatidylethanolamine (ditetradec-7-enoyl, n-C14:1) → 2-Acyl-sn-glycero-3-phosphoethanolamine (n-C14:1) + H+ + Tetradecenoate (n-C14:1)  (periplasm)
   MetaNetX MNXR102976

85. Phospholipase A1 (phosphatidylethanolamine, n-C16:1) (periplasm) (PLIPA1E161pp)
   H2O + Phosphatidylethanolamine (dihexadec-9enoyl, n-C16:1) → 2-Acyl-sn-glycero-3-phosphoethanolamine (n-C16:1) + H+ + Hexadecenoate (n-C16:1)  (periplasm)
   MetaNetX MNXR102978

86. Phospholipase A1 (phosphatidylethanolamine, n-C18:0) (periplasm) (PLIPA1E180pp), EC 3.1.1.32
   H2O + Phosphatidylethanolamine (dioctadecanoyl, n-C18:0) → 2-Acyl-sn-glycero-3-phosphoethanolamine (n-C18:0) + H+ + Octadecanoate (n-C18:0)  (periplasm)
   MetaNetX MNXR102979

87. Phospholipase A1 (phosphatidylethanolamine, n-C18:1) (periplasm) (PLIPA1E181pp)
   H2O + Phosphatidylethanolamine (dioctadec-11-enoyl, n-C18:1) → 2-Acyl-sn-glycero-3-phosphoethanolamine (n-C18:1) + H+ + Octadecenoate (n-C18:1)  (periplasm)
   MetaNetX MNXR102980